One subsystem of EMBL GEMs Intestinibacter bartlettii DSM 16795, a genome-scale metabolic model of Intestinibacter bartlettii DSM 16795: 8 reactions and 9 genes.
The model file names no subsystems; reactions are grouped by the subsystem or pathway that their identifiers have in BiGG, VMH, KEGG or MetaCyc, so a group may be only a fragment of its pathway.

1. Acetate kinase, EC 2.7.2.15
   Acetate + ATP <=> Acetyl phosphate + ADP  (cytosol)
   Genes: NQ514_RS06225

2. Phosphotransacetylase, EC 2.3.1.8
   Acetyl-CoA + Phosphate <=> Acetyl phosphate + Coenzyme A  (cytosol)
   Genes: NQ514_RS12720

3. Lactate racemase, EC 5.1.2.1
   L-Lactate <=> D-Lactate  (cytosol)
   Genes: NQ514_RS04380

4. Pyruvate formate lyase, EC 2.3.1.54
   Coenzyme A + Pyruvate => Acetyl-CoA + Formate  (cytosol)
   Genes: pflB or (pflB and pflA) or (NQ514_RS11310 and NQ514_RS09795)

5. Acetaldehyde dehydrogenase (acetylating), EC 1.2.1.10
   Acetaldehyde + Coenzyme A + Nicotinamide adenine dinucleotide <=> Acetyl-CoA + H+ + Nicotinamide adenine dinucleotide - reduced  (cytosol)
   Genes: adhE

6. Acetaldehyde dehydrogenase
   Acetyl-CoA + 2 H+ + 2 Nicotinamide adenine dinucleotide - reduced => Coenzyme A + Ethanol + 2 Nicotinamide adenine dinucleotide  (cytosol)
   Genes: adhE

7. Alcohol dehydrogenase (ethanol), EC 1.1.1.71
   Ethanol + Nicotinamide adenine dinucleotide <=> Acetaldehyde + H+ + Nicotinamide adenine dinucleotide - reduced  (cytosol)
   Genes: NQ514_RS09355 or adhE

8. Succinyl-CoA:acetate CoA transferase, EC 2.8.3.18
   Acetate + Succinyl-CoA <=> Acetyl-CoA + Succinate  (cytosol)

Subsystem: Pyruvate metabolism